One subsystem of phaeogem Ectocarpus sp6 SP, a genome-scale metabolic model of Ectocarpus: 3 reactions and 29 genes.

1. ATP:nucleoside-phosphate phosphotransferase
   ATP + UMP → ADP + UDP  (cytosol)
   Genes: (Ecto_sp6_S_contig15_4060_1) or (Ecto_sp6_S_contig16_4586_1) or (Ecto_sp6_S_contig9_18288_1) or (Ecto_sp6_S_contig31_9544_1) or (Ecto_sp6_S_contig19_5594_1) or (Ecto_sp6_S_contig110_1490_1) or (Ecto_sp6_S_contig21_6665_1) or (Ecto_sp6_S_contig16_4586_1 and Ecto_sp6_S_contig110_1490_1)

2. nucleoside diphosphate kinase
   ATP + UDP → ADP + UTP  (cytosol)
   Genes: (Ecto_sp6_S_contig110_1490_1) or (Ecto_sp6_S_contig13_2728_1) or (Ecto_sp6_S_contig7_16010_1) or (Ecto_sp6_S_contig21_6665_1) or (Ecto_sp6_S_contig18_5243_1) or (Ecto_sp6_S_contig16_4586_1) or (Ecto_sp6_S_contig28_8349_1) or (Ecto_sp6_S_contig28_8435_1) or (Ecto_sp6_S_contig129_2593_1) or (Ecto_sp6_S_contig7_15932_1) or (Ecto_sp6_S_contig38_10980_1) or (Ecto_sp6_S_contig1_346_1) or (Ecto_sp6_S_contig13_2698_1) or (Ecto_sp6_S_contig129_2594_1) or (Ecto_sp6_S_contig40_11766_1) or (Ecto_sp6_S_contig41_11929_1) or (Ecto_sp6_S_contig399_11213_1) or (Ecto_sp6_S_contig133_3026_1) or (Ecto_sp6_S_contig129_2593_1 and Ecto_sp6_S_contig40_11766_1) or (Ecto_sp6_S_contig13_2728_1 and Ecto_sp6_S_contig18_5243_1) or (Ecto_sp6_S_contig1_345_1) or (Ecto_sp6_S_contig15_4060_1) or (Ecto_sp6_S_contig31_9544_1) or (Ecto_sp6_S_contig66_15509_1) or (Ecto_sp6_S_contig105_983_1)

3. UTP:ammonia ligase(ADP-forming)
   ATP + UTP + L-glutamine + H2O → 2 H+ + ADP + phosphate + CTP + L-glutamate  (cytosol)
   Genes: (Ecto_sp6_S_contig78_16894_1) or (Ecto_sp6_S_contig74_16556_1) or (Ecto_sp6_S_contig7_15890_1) or (Ecto_sp6_S_contig2_5990_1)

Subsystem: UTP and CTP de novo biosynthesis